Model Exported from COBRA Toolbox (emilpaulitz/PCM): MetaCyc:sucrose biosynthesis I (from photosynthesis)
Organism: an organism or community that the file does not name
19 reactions and 9 genes.

1. D-Fructose-1,6-bisphosphate 1-phosphohydrolase, EC 3.1.3.11
   H2O, water + Fructose 1,6-bisphosphate + 4.18011 prot_G00721 => Orthophosphate + 2 H+, proton + D-Fructose 6-phosphate  (chloroplast)
   Genes: ATIshikawa_3G49300

2. D-glyceraldehyde-3-phosphate:NAD+ oxidoreductase (phosphorylating) (reversible), EC 1.2.1.12, 1.2.1.59
   NADH + H+, proton + 3-Phospho-D-glyceroyl phosphate + 0.140667 prot_G00242 => Orthophosphate + Glyceraldehyde 3-phosphate + NAD+  (chloroplast)
   Genes: ATIshikawa_1G25170

3. D-glyceraldehyde-3-phosphate:NAD+ oxidoreductase (phosphorylating), EC 1.2.1.12, 1.2.1.59
   Orthophosphate + Glyceraldehyde 3-phosphate + NAD+ + 0.0862292 prot_G00242 => NADH + H+, proton + 3-Phospho-D-glyceroyl phosphate  (chloroplast)
   Genes: ATIshikawa_1G25170

4. D-glyceraldehyde-3-phosphate:NAD+ oxidoreductase (phosphorylating) (reversible), EC 1.2.1.12, 1.2.1.59
   NADH + H+, proton + 3-Phospho-D-glyceroyl phosphate + 0.140475 prot_G00217 => Orthophosphate + Glyceraldehyde 3-phosphate + NAD+  (chloroplast)
   Genes: ATIshikawa_1G71460

5. D-glyceraldehyde-3-phosphate:NAD+ oxidoreductase (phosphorylating), EC 1.2.1.12, 1.2.1.59
   Orthophosphate + Glyceraldehyde 3-phosphate + NAD+ + 0.0861111 prot_G00217 => NADH + H+, proton + 3-Phospho-D-glyceroyl phosphate  (chloroplast)
   Genes: ATIshikawa_1G71460

6. D-fructose-1,6-bisphosphate D-glyceraldehyde-3-phosphate-lyase (glycerone-phosphate-forming) (reversible), EC 4.1.2.13
   4 H+, proton + glycerone phosphate + Glyceraldehyde 3-phosphate + 1.22417 prot_G00534 => Fructose 1,6-bisphosphate  (chloroplast)
   Genes: ATIshikawa_2G10610

7. D-fructose-1,6-bisphosphate D-glyceraldehyde-3-phosphate-lyase (glycerone-phosphate-forming), EC 4.1.2.13
   Fructose 1,6-bisphosphate + 0.151835 prot_G00534 => 4 H+, proton + glycerone phosphate + Glyceraldehyde 3-phosphate  (chloroplast)
   Genes: ATIshikawa_2G10610

8. D-fructose-1,6-bisphosphate D-glyceraldehyde-3-phosphate-lyase (glycerone-phosphate-forming) (reversible), EC 4.1.2.13
   4 H+, proton + glycerone phosphate + Glyceraldehyde 3-phosphate + 1.24014 prot_G00442 => Fructose 1,6-bisphosphate  (chloroplast)
   Genes: ATIshikawa_2G21410

9. D-fructose-1,6-bisphosphate D-glyceraldehyde-3-phosphate-lyase (glycerone-phosphate-forming), EC 4.1.2.13
   Fructose 1,6-bisphosphate + 0.153816 prot_G00442 => 4 H+, proton + glycerone phosphate + Glyceraldehyde 3-phosphate  (chloroplast)
   Genes: ATIshikawa_2G21410

10. D-fructose-1,6-bisphosphate D-glyceraldehyde-3-phosphate-lyase (glycerone-phosphate-forming) (reversible), EC 4.1.2.13
   4 H+, proton + glycerone phosphate + Glyceraldehyde 3-phosphate + 1.24274 prot_G01083 => Fructose 1,6-bisphosphate  (chloroplast)
   Genes: ATIshikawa_4G46430

11. D-fructose-1,6-bisphosphate D-glyceraldehyde-3-phosphate-lyase (glycerone-phosphate-forming), EC 4.1.2.13
   Fructose 1,6-bisphosphate + 0.154139 prot_G01083 => 4 H+, proton + glycerone phosphate + Glyceraldehyde 3-phosphate  (chloroplast)
   Genes: ATIshikawa_4G46430

12. ATP:3-phospho-D-glycerate 1-phosphotransferase (reversible), EC 2.7.2.3
   Adenosine 5-diphosphate + 3-Phospho-D-glyceroyl phosphate + 0.00435667 prot_G00344 => Adenosine 5-triphosphate + 3-Phosphoglycerate  (chloroplast)
   Genes: ATIshikawa_1G51590

13. ATP:3-phospho-D-glycerate 1-phosphotransferase, EC 2.7.2.3
   Adenosine 5-triphosphate + 3-Phosphoglycerate + 0.135432 prot_G00344 => Adenosine 5-diphosphate + 3-Phospho-D-glyceroyl phosphate  (chloroplast)
   Genes: ATIshikawa_1G51590

14. ATP:3-phospho-D-glycerate 1-phosphotransferase (reversible), EC 2.7.2.3
   Adenosine 5-diphosphate + 3-Phospho-D-glyceroyl phosphate + 0.00436922 prot_G00750 => Adenosine 5-triphosphate + 3-Phosphoglycerate  (chloroplast)
   Genes: ATIshikawa_3G21600

15. ATP:3-phospho-D-glycerate 1-phosphotransferase, EC 2.7.2.3
   Adenosine 5-triphosphate + 3-Phosphoglycerate + 0.135823 prot_G00750 => Adenosine 5-diphosphate + 3-Phospho-D-glyceroyl phosphate  (chloroplast)
   Genes: ATIshikawa_3G21600

16. UDP-glucose:D-fructose-6-phosphate 2-alpha-D-glucosyltransferase, EC 2.4.1.14
   UDP-Glucose + D-Fructose 6-phosphate + 0.44695 prot_standard => Uridine diphosphate + H+, proton + Sucrose 6'-phosphate  (chloroplast)
   Note: Evidence and GPR from Uniprot or BRENDA

17. sucrose-6F-phosphate phosphohydrolase, EC 3.1.3.24
   H2O, water + Sucrose 6'-phosphate + 0.44695 prot_standard => Orthophosphate + 2 H+, proton + Sucrose  (chloroplast)
   Note: Evidence and GPR from Uniprot or BRENDA

18. alpha-D-Glucose 6-phosphate ketol-isomerase (reversible), EC 5.3.1.9
   D-Fructose 6-phosphate + 0.0239038 prot_G01151 => alpha-D-Glucose 6-phosphate  (chloroplast)
   Genes: ATIshikawa_4G32100

19. alpha-D-Glucose 6-phosphate ketol-isomerase, EC 5.3.1.9
   alpha-D-Glucose 6-phosphate + 0.00466592 prot_G01151 => D-Fructose 6-phosphate  (chloroplast)
   Genes: ATIshikawa_4G32100